ROS detoxification in Enterococcus faecalis B1249
Subsystem of AGORA2 Enterococcus faecalis B1249, a genome-scale metabolic model of Enterococcus faecalis B1249, version 2.01. It holds 3 reactions and 3 genes.

reaction | equation | compartment | EC | gene rule | PMID
SPODM: Superoxide Dismutase | 2 H+ + 2 superoxide -> Hydrogen peroxide + O2 | cytosol | 1.15.1.1 | SO3_RS07900 | -
THIORDXi: hydrogen peroxide reductase (thioredoxin) | Hydrogen peroxide + Reduced thioredoxin -> 2 H2O + Oxidized thioredoxin | cytosol | 1.11.1.7 | SO3_RS13175 | -
r0010: Hydrogen-Peroxide:Hydrogen-Peroxide Oxidoreductase Ec:1.11.1.6 | 2 Hydrogen peroxide -> 2 H2O + O2 | cytosol | 1.11.1.6 | SO3_RS14090 | -

Genes: SO3_RS07900, SO3_RS13175, SO3_RS14090